Pathway: Citrate cycle (TCA cycle) - Pseudomonas putida ND6
KEGG pathway ppi00020
Organism: Pseudomonas putida ND6 (Prokaryotes > Bacteria > other Gammaproteobacteria > Pseudomonas)
Genes are placed on KEGG's reference pathway by orthology. The organism may not use every step.
Class: Metabolism > Carbohydrate metabolism

## Citrate cycle (TCA cycle, Krebs cycle) (module M00009, complete in this genome)
Step 1: Acetyl-CoA + Oxaloacetate <=> Citrate. Citrate + CoA <=> Acetyl-CoA + H2O + Oxaloacetate (R00351, EC 2.3.3.1, 2.3.3.5). Catalysed by citrate synthase: YSA_08431; 2-methylcitrate synthase: YSA_01158.
Step 2: Citrate <=> Isocitrate. Citrate <=> cis-Aconitate + H2O (R01325, EC 4.2.1.3). Catalysed by aconitate hydratase 2 / 2-methylisocitrate dehydratase: YSA_01150; aconitate hydratase A / 2-methylisocitrate dehydratase: YSA_01552. Then: Isocitrate <=> cis-Aconitate + H2O (R01900, EC 4.2.1.3). Catalysed by aconitate hydratase 2 / 2-methylisocitrate dehydratase: YSA_01150; aconitate hydratase A / 2-methylisocitrate dehydratase: YSA_01552. Alternatively: Citrate <=> Isocitrate (R01324, EC 4.2.1.3). Catalysed by aconitate hydratase 2 / 2-methylisocitrate dehydratase: YSA_01150; aconitate hydratase A / 2-methylisocitrate dehydratase: YSA_01552.
Step 3: Isocitrate => 2-Oxoglutarate. Isocitrate + NADP+ <=> Oxalosuccinate + NADPH + H+ (R01899, EC 1.1.1.42). Catalysed by isocitrate dehydrogenase: YSA_08745, YSA_08749. Then: Oxalosuccinate <=> 2-Oxoglutarate + CO2 (R00268, EC 1.1.1.42). Catalysed by isocitrate dehydrogenase: YSA_08745, YSA_08749. Alternatively: Isocitrate + NADP+ <=> 2-Oxoglutarate + CO2 + NADPH + H+ (R00267, EC 1.1.1.42). Catalysed by isocitrate dehydrogenase: YSA_08745, YSA_08749.
Step 4: 2-Oxoglutarate + Enzyme N6-(lipoyl)lysine => [Dihydrolipoyllysine-residue succinyltransferase] S-succinyldihydrolipoyllysine. 2-Oxoglutarate + Thiamin diphosphate <=> 3-Carboxy-1-hydroxypropyl-ThPP + CO2 (R00621, EC 1.2.4.2). Catalysed by 2-oxoglutarate dehydrogenase E1 component: YSA_08441. Then: 3-Carboxy-1-hydroxypropyl-ThPP + Enzyme N6-(lipoyl)lysine <=> [Dihydrolipoyllysine-residue succinyltransferase] S-succinyldihydrolipoyllysine + Thiamin diphosphate (R03316, EC 1.2.4.2). Catalysed by 2-oxoglutarate dehydrogenase E1 component: YSA_08441. Alternatively: 2-Oxoglutarate + Enzyme N6-(lipoyl)lysine <=> [Dihydrolipoyllysine-residue succinyltransferase] S-succinyldihydrolipoyllysine + CO2 (R01700, EC 1.2.4.2). Catalysed by 2-oxoglutarate dehydrogenase E1 component: YSA_08441.
Step 5: [Dihydrolipoyllysine-residue succinyltransferase] S-succinyldihydrolipoyllysine <=> Succinyl-CoA + Enzyme N6-(dihydrolipoyl)lysine. Succinyl-CoA + Enzyme N6-(dihydrolipoyl)lysine <=> CoA + [Dihydrolipoyllysine-residue succinyltransferase] S-succinyldihydrolipoyllysine (R02570, EC 2.3.1.61). Catalysed by 2-oxoglutarate dehydrogenase E2 component (dihydrolipoamide succinyltransferase): YSA_08442.
Step 6: Enzyme N6-(dihydrolipoyl)lysine <=> Enzyme N6-(lipoyl)lysine. Enzyme N6-(dihydrolipoyl)lysine + NAD+ <=> Enzyme N6-(lipoyl)lysine + NADH + H+ (R07618, EC 1.8.1.4). Catalysed by dihydrolipoyl dehydrogenase: YSA_04970, YSA_07988, YSA_08443.
Step 7: Succinyl-CoA <=> Succinate. ATP + Succinate + CoA <=> ADP + Orthophosphate + Succinyl-CoA (R00405, EC 6.2.1.5). Catalysed by succinyl-CoA synthetase alpha subunit: YSA_08447; succinyl-CoA synthetase beta subunit: YSA_08445. Alternatively: Succinyl-CoA + Acetate <=> Acetyl-CoA + Succinate (R10343, EC 2.8.3.18). Catalysed by succinyl-CoA:acetate CoA-transferase: YSA_05271.
Step 8: Succinate <=> Fumarate. Quinone + Succinate <=> Hydroquinone + Fumarate (R02164, EC 1.3.5.1). Catalysed by succinate dehydrogenase flavoprotein subunit: YSA_08437; succinate dehydrogenase iron-sulfur subunit: YSA_08439; succinate dehydrogenase cytochrome b subunit: YSA_08434; succinate dehydrogenase membrane anchor subunit: YSA_08435.
Step 9: Fumarate <=> (S)-Malate. (S)-Malate <=> Fumarate + H2O (R01082, EC 4.2.1.2). Catalysed by fumarate hydratase, class I: YSA_06885; fumarate hydratase, class II: YSA_02264, YSA_06982.
Step 10: (S)-Malate => Oxaloacetate. (S)-Malate + NAD+ <=> Oxaloacetate + NADH + H+ (R00342, EC 1.1.1.37). Catalysed by malate dehydrogenase: YSA_06385. Alternatively: (S)-Malate + Quinone <=> Oxaloacetate + Hydroquinone (R00361, EC 1.1.5.4). Catalysed by malate dehydrogenase (quinone): YSA_06568, YSA_07687, YSA_10068.

## Pyruvate oxidation, pyruvate => acetyl-CoA (module M00307, complete in this genome)
Step 1: Pyruvate + Thiamin diphosphate => 2-(alpha-Hydroxyethyl)thiamine diphosphate. Pyruvate + Thiamin diphosphate <=> 2-(alpha-Hydroxyethyl)thiamine diphosphate + CO2 (R00014, EC 1.2.4.1). Catalysed by pyruvate dehydrogenase E1 component: YSA_05695.
Step 2: 2-(alpha-Hydroxyethyl)thiamine diphosphate + Enzyme N6-(lipoyl)lysine <=> [Dihydrolipoyllysine-residue acetyltransferase] S-acetyldihydrolipoyllysine + Thiamin diphosphate (R03270, EC 1.2.4.1). Catalysed by pyruvate dehydrogenase E1 component: YSA_05695.
Step 3: [Dihydrolipoyllysine-residue acetyltransferase] S-acetyldihydrolipoyllysine <=> Acetyl-CoA + Enzyme N6-(dihydrolipoyl)lysine. Acetyl-CoA + Enzyme N6-(dihydrolipoyl)lysine <=> CoA + [Dihydrolipoyllysine-residue acetyltransferase] S-acetyldihydrolipoyllysine (R02569, EC 2.3.1.12). Catalysed by pyruvate dehydrogenase E2 component (dihydrolipoyllysine-residue acetyltransferase): YSA_05692, YSA_06135.
* Alternative to steps 1-3: Pyruvate => Acetyl-CoA. Pyruvate + CoA + NAD+ <=> Acetyl-CoA + CO2 + NADH + H+ (R00209, EC 1.2.1.104). Catalysed by pyruvate dehydrogenase E1 component: YSA_05695; dihydrolipoyl dehydrogenase: YSA_04970, YSA_07988, YSA_08443; pyruvate dehydrogenase E2 component (dihydrolipoyllysine-residue acetyltransferase): YSA_05692, YSA_06135.
Step 4: Enzyme N6-(dihydrolipoyl)lysine <=> Enzyme N6-(lipoyl)lysine. Reaction R07618 (YSA_04970, YSA_07988, YSA_08443), as in step 6 of module M00009.

## Further reactions
* Oxaloacetate => Phosphoenolpyruvate. ATP + Oxaloacetate <=> ADP + Phosphoenolpyruvate + CO2 (R00341, EC 4.1.1.49). Catalysed by phosphoenolpyruvate carboxykinase (ATP): YSA_05490.
* Pyruvate => Oxaloacetate. ATP + Pyruvate + HCO3- <=> ADP + Orthophosphate + Oxaloacetate (R00344, EC 6.4.1.1). Catalysed by pyruvate carboxylase subunit A: YSA_04929; pyruvate carboxylase subunit B: YSA_04928.

## Modules complete in this genome
* Citrate cycle, first carbon oxidation, oxaloacetate => 2-oxoglutarate (M00010)
* Citrate cycle, second carbon oxidation, 2-oxoglutarate => oxaloacetate (M00011)
* Gluconeogenesis, oxaloacetate => fructose-6P (M00003)
* Citrate cycle (TCA cycle, Krebs cycle) (M00009)
* Pyruvate oxidation, pyruvate => acetyl-CoA (M00307)
* Methylcitrate cycle (M00982)
